One subsystem of AGORA2 Streptococcus agalactiae BSU442, a genome-scale metabolic model of Streptococcus agalactiae BSU442, version 2.01: 467 reactions and 131 genes (part 3 of 3).

304. beta-glucuronidase reaction product export Metronidazole
   Metronidazole [cytosol] → Metronidazole [extracellular space]

305. Nicotinic acid transport in via ABC transporter
   ATP [cytosol] + H2O [cytosol] + Nicotinate [extracellular space] → ADP [cytosol] + H+ [cytosol] + Nicotinate [cytosol] + phosphate [cytosol]
   Genes: 1154826.3.1221.peg

306. Sodium Proton Antiporter (H:Na Is 1:1)
   H+ [extracellular space] + Sodium [cytosol] ⇌ H+ [cytosol] + Sodium [extracellular space]
   Genes: SAG0097_RS121340 or (unknown gene and SAG0097_RS121340)
   MetaNetX MNXR101803

307. Transport of Ammonium ion, EC 3.2.1.18
   Ammonium [extracellular space] ⇌ Ammonium [cytosol]
   MetaNetX MNXR82602

308. transport of D-Glucuronate Nisoldipine (M5) Glucuronide
   Nisoldipine (M5) Glucuronide [extracellular space] → Nisoldipine (M5) Glucuronide [cytosol]
   Genes: 1154826.3.1520_58.peg

309. beta-glucuronidase reaction product export Nisoldipine (M5)
   Nisoldipine (M5) [cytosol] → Nisoldipine (M5) [extracellular space]

310. transport of D-Glucuronate Norverapamil Glucuronide
   Norverapamil Glucuronide [extracellular space] → Norverapamil Glucuronide [cytosol]
   Genes: 1154826.3.1520_58.peg

311. beta-glucuronidase reaction product export Norverapamil
   Norverapamil [cytosol] → Norverapamil [extracellular space]

312. transport of D-Glucuronate N-Hydroxylated Phenacetin Glucuronide
   N-Hydroxylated Phenacetin Glucuronide [extracellular space] → N-Hydroxylated Phenacetin Glucuronide [cytosol]
   Genes: 1154826.3.1520_58.peg

313. beta-glucuronidase reaction product export N-Hydroxylated Phenacetin
   N-Hydroxylated Phenacetin [cytosol] → N-Hydroxylated Phenacetin [extracellular space]

314. O2 transport in via diffusion
   O2 [extracellular space] → O2 [cytosol]

315. transport of D-Glucuronate O-Desmethylepigalantamine Glucuronide
   O-Desmethylepigalantamine Glucuronide [extracellular space] → O-Desmethylepigalantamine Glucuronide [cytosol]
   Genes: 1154826.3.1520_58.peg

316. beta-glucuronidase reaction product export O-Desmethylepigalantamine
   O-Desmethylepigalantamine [cytosol] → O-Desmethylepigalantamine [extracellular space]

317. transport of D-Glucuronate O-Desmethylgalantamine Glucuronide
   O-Desmethylgalantamine Glucuronide [extracellular space] → O-Desmethylgalantamine Glucuronide [cytosol]
   Genes: 1154826.3.1520_58.peg

318. beta-glucuronidase reaction product export O-Desmethylgalantamine
   O-Desmethylgalantamine [cytosol] → O-Desmethylgalantamine [extracellular space]

319. transport of D-Glucuronate Etravarine Monohydroxylated Glucuronide (M7)
   Etravarine Monohydroxylated Glucuronide (M7) [extracellular space] → Etravarine Monohydroxylated Glucuronide (M7) [cytosol]
   Genes: 1154826.3.1520_58.peg

320. beta-glucuronidase reaction product export Etravarine Monohydroxylated (M1  M2  M3)
   Etravarine Monohydroxylated (M1, M2, M3) [cytosol] → Etravarine Monohydroxylated (M1, M2, M3) [extracellular space]

321. transport of D-Glucuronate Phenobarbital O-Glucuronide
   Phenobarbital O-Glucuronide [extracellular space] → Phenobarbital O-Glucuronide [cytosol]
   Genes: 1154826.3.1520_58.peg

322. beta-glucuronidase reaction product export P-Hydroxyphenobarbital
   P-Hydroxyphenobarbital [cytosol] → P-Hydroxyphenobarbital [extracellular space]

323. L-phenylalanine reversible transport via proton symport
   H+ [extracellular space] + L-phenylalanine [extracellular space] ⇌ H+ [cytosol] + L-phenylalanine [cytosol]
   MetaNetX MNXR29122

324. transport of D-Glucuronate 3-(3-hydroxyphenyl)propionate glucuronide
   3-(3-Hydroxyphenyl)Propionate Glucuronide [extracellular space] → 3-(3-Hydroxyphenyl)Propionate Glucuronide [cytosol]
   Genes: 1154826.3.1520_58.peg

325. beta-glucuronidase reaction product export 3-(3-hydroxyphenyl)propionate
   p-hydroxyphenylpropionic acid [cytosol] → p-hydroxyphenylpropionic acid [extracellular space]

326. transport of D-Glucuronate Phenacetin Glucuronide
   Phenacetin Glucuronide [extracellular space] → Phenacetin Glucuronide [cytosol]
   Genes: 1154826.3.1520_58.peg

327. phosphate transport via ABC system, EC 3.6.3.27
   ATP [cytosol] + H2O [cytosol] + phosphate [extracellular space] → ADP [cytosol] + H+ [cytosol] + 2 phosphate [cytosol]
   Genes: (SAG0097_RS111615 or SAG0097_RS112785 or SAG0097_RS112790) and (SAG0097_RS111610 or SAG0097_RS112795) and (SAG0097_RS112805 or SAG0097_RS111600) and (SAG0097_RS112800 or SAG0097_RS111605)
   MetaNetX MNXR4293

328. Pantothenate transport via ECF transporter
   ATP [cytosol] + H2O [cytosol] + (R)-Pantothenate [extracellular space] → ADP [cytosol] + H+ [cytosol] + phosphate [cytosol] + (R)-Pantothenate [cytosol]

329. transport of D-Glucuronate Probenecid Acyl Beta-D-Glucuronide
   Probenecid Acyl Beta-D-Glucuronide [extracellular space] → Probenecid Acyl Beta-D-Glucuronide [cytosol]
   Genes: 1154826.3.1520_58.peg

330. beta-glucuronidase reaction product export Probenecid
   Probenecid [cytosol] → Probenecid [extracellular space]

331. transport of D-Glucuronate Prontosil Glucuronide
   Prontosil Glucuronide [extracellular space] → Prontosil Glucuronide [cytosol]
   Genes: 1154826.3.1520_58.peg

332. beta-glucuronidase reaction product export Prontosil
   Prontosil [cytosol] → Prontosil [extracellular space]

333. transport of D-Glucuronate Propranolol Glucuronide
   Propranolol Glucuronide [extracellular space] → Propranolol Glucuronide [cytosol]
   Genes: 1154826.3.1520_58.peg

334. beta-glucuronidase reaction product export Propranolol
   Propranolol [cytosol] → Propranolol [extracellular space]

335. L-proline transport via ABC system
   ATP [cytosol] + H2O [cytosol] + L-proline [extracellular space] → ADP [cytosol] + H+ [cytosol] + phosphate [cytosol] + L-proline [cytosol]
   Genes: SAG0097_RS115365 or SAG0097_RS0111240
   MetaNetX MNXR4453

336. transport of D-Glucuronate Paroxetine Mii Glucuronide
   Paroxetine Mii Glucuronide [extracellular space] → Paroxetine Mii Glucuronide [cytosol]
   Genes: 1154826.3.1520_58.peg

337. beta-glucuronidase reaction product export Paroxetine Mii
   Paroxetine Mii [cytosol] → Paroxetine Mii [extracellular space]

338. transport of D-Glucuronate Paroxetine Mi Glucuronide
   Paroxetine Mi Glucuronide [extracellular space] → Paroxetine Mi Glucuronide [cytosol]
   Genes: 1154826.3.1520_58.peg

339. beta-glucuronidase reaction product export Paroxetine Mi
   Paroxetine Mi [cytosol] → Paroxetine Mi [extracellular space]

340. Putrescine-ABC transport, EC 3.6.3.31
   ATP [cytosol] + H2O [cytosol] + Putrescine [extracellular space] → ADP [cytosol] + H+ [cytosol] + phosphate [cytosol] + Putrescine [cytosol]
   Genes: unknown gene and SAG0097_RS119470 and SAG0097_RS119460 and SAG0097_RS119465 and unknown genes and SAG0097_RS119475
   MetaNetX MNXR29076

341. transport of D-Glucuronate pitavastatin-glucuronide
   pitavastatin-glucuronide [extracellular space] → pitavastatin-glucuronide [cytosol]
   Genes: 1154826.3.1520_58.peg

342. beta-glucuronidase reaction product export pitavastatin
   pitavastatin [cytosol] → pitavastatin [extracellular space]

343. transport of D-Glucuronate pravastatin glucuronide
   pravastatin glucuronide [extracellular space] → pravastatin glucuronide [cytosol]
   Genes: 1154826.3.1520_58.peg

344. beta-glucuronidase reaction product export pravastatin
   pravastatin [cytosol] → pravastatin [extracellular space]

345. Ubiquinone-8 uptake via ABC transporter
   ATP [cytosol] + H2O [cytosol] + Ubiquinone-8 [extracellular space] → ADP [cytosol] + H+ [cytosol] + phosphate [cytosol] + Ubiquinone-8 [cytosol]

346. transport of D-Glucuronate Lactam N-Glucuronide Of R406
   Lactam N-Glucuronide Of R406 [extracellular space] → Lactam N-Glucuronide Of R406 [cytosol]
   Genes: 1154826.3.1520_58.peg

347. beta-glucuronidase reaction product export R406
   R406 [cytosol] → R406 [extracellular space]

348. transport of D-Glucuronate Glucuronide R529
   Glucuronide R529 [extracellular space] → Glucuronide R529 [cytosol]
   Genes: 1154826.3.1520_58.peg

349. beta-glucuronidase reaction product export R529
   R529 [cytosol] → R529 [extracellular space]

350. Transport of regorafenib-glucuronide
   regorafenib-N-ß-glucuronide [extracellular space] → regorafenib-N-ß-glucuronide [cytosol]
   Genes: 1154826.3.1520_58.peg

351. beta-glucuronidase reaction product export regorafenib
   Regorafenib [cytosol] → Regorafenib [extracellular space]

352. transport of D-Glucuronate Repaglinide Acyl-Beta-D-Glucuronide
   Repaglinide Acyl-Beta-D-Glucuronide [extracellular space] → Repaglinide Acyl-Beta-D-Glucuronide [cytosol]
   Genes: 1154826.3.1520_58.peg

353. beta-glucuronidase reaction product export Repaglinide
   Repaglinide [cytosol] → Repaglinide [extracellular space]

354. riboflavin transport in via proton symport reversible
   H+ [extracellular space] + Riboflavin [extracellular space] ⇌ H+ [cytosol] + Riboflavin [cytosol]
   Genes: SAG0097_RS113200
   MetaNetX MNXR4624

355. transport of D-Glucuronate SKF 104557 Carbamyl Glucuronide
   SKF 104557 Carbamyl Glucuronide [extracellular space] → SKF 104557 Carbamyl Glucuronide [cytosol]
   Genes: 1154826.3.1520_58.peg

356. beta-glucuronidase reaction product export SKF 104557  (N-Despropyl Ropinirole)
   SKF 104557 (N-Despropyl Ropinirole) [cytosol] → SKF 104557 (N-Despropyl Ropinirole) [extracellular space]

357. transport of D-Glucuronate SKF 96990 Glucuronide
   SKF 96990 Glucuronide [extracellular space] → SKF 96990 Glucuronide [cytosol]
   Genes: 1154826.3.1520_58.peg

358. beta-glucuronidase reaction product export SKF 96990
   SKF 96990 [cytosol] → SKF 96990 [extracellular space]

359. transport of D-Glucuronate SKF 89124 Glucuronide
   SKF 89124 Glucuronide [extracellular space] → SKF 89124 Glucuronide [cytosol]
   Genes: 1154826.3.1520_58.peg

360. beta-glucuronidase reaction product export Hydroxy Ropinirole
   Hydroxy Ropinirole [cytosol] → Hydroxy Ropinirole [extracellular space]

361. transport of D-Glucuronate rosuvastatin-glucuronide
   rosuvastatin-glucuronide [extracellular space] → rosuvastatin-glucuronide [cytosol]
   Genes: 1154826.3.1520_58.peg

362. beta-glucuronidase reaction product export rosuvastatin
   rosuvastatin [cytosol] → rosuvastatin [extracellular space]

363. transport of D-Glucuronate R-6-Hydroxywarfarin Glucuronate
   R-6-Hydroxywarfarin Glucuronate [extracellular space] → R-6-Hydroxywarfarin Glucuronate [cytosol]
   Genes: 1154826.3.1520_58.peg

364. beta-glucuronidase reaction product export R-6-Hydroxywarfarin
   R-6-Hydroxywarfarin [cytosol] → R-6-Hydroxywarfarin [extracellular space]

365. transport of D-Glucuronate R-7-Hydroxy Warfarin Glucuronate
   R-7-Hydroxy Warfarin Glucuronate [extracellular space] → R-7-Hydroxy Warfarin Glucuronate [cytosol]
   Genes: 1154826.3.1520_58.peg

366. beta-glucuronidase reaction product export R-7-Hydroxywarfarin
   R-7-Hydroxywarfarin [cytosol] → R-7-Hydroxywarfarin [extracellular space]

367. transport of D-Glucuronate R-8-Hydroxywarfarin Glucuronate
   R-8-Hydroxywarfarin Glucuronate [extracellular space] → R-8-Hydroxywarfarin Glucuronate [cytosol]
   Genes: 1154826.3.1520_58.peg

368. beta-glucuronidase reaction product export R-8-Hydroxywarfarin
   R-8-Hydroxywarfarin [cytosol] → R-8-Hydroxywarfarin [extracellular space]

369. salicin transport via PEP:Pyr PTS
   Phosphoenolpyruvate [cytosol] + Salicin [extracellular space] → Pyruvate [cytosol] + Salicin 6-phosphate [cytosol]
   Genes: unknown gene and (SAG0097_RS114610 or SAG0097_RS116700) and SAG0097_RS116555 and (SAG0097_RS116700 or SAG0097_RS114610) and (SAG0097_RS114610 or SAG0097_RS116700)
   MetaNetX MNXR55898

370. D sorbitol transport via PEPPyr PTS
   Phosphoenolpyruvate [cytosol] + D-glucitol [extracellular space] → Pyruvate [cytosol] + D-Sorbitol 6-phosphate [cytosol]
   Genes: SAG0097_RS116555 and unknown genes
   MetaNetX MNXR4785

371. beta-glucuronidase reaction product export Sb-611855 (Intermediate Of M3)
   Sb-611855 (Intermediate Of M3) [cytosol] → Sb-611855 (Intermediate Of M3) [extracellular space]

372. beta-glucuronidase reaction product export Sb_Y (Intermediate Of M4)
   Sb_Y (Intermediate Of M4) [cytosol] → Sb_Y (Intermediate Of M4) [extracellular space]

373. transport of D-Glucuronate SCH 488128
   SCH 488128 [extracellular space] → SCH 488128 [cytosol]
   Genes: 1154826.3.1520_58.peg

374. transport of D-Glucuronate SCH 57871 Glucuronide
   SCH 57871 Glucuronide [extracellular space] → SCH 57871 Glucuronide [cytosol]
   Genes: 1154826.3.1520_58.peg

375. beta-glucuronidase reaction product export SCH 57871
   SCH 57871 [cytosol] → SCH 57871 [extracellular space]

376. L-serine reversible transport via proton symport
   H+ [extracellular space] + L-serine [extracellular space] ⇌ H+ [cytosol] + L-serine [cytosol]
   MetaNetX MNXR104352

377. transport of D-Glucuronate Nw 1689 Acyl Glucuronide
   Nw 1689 Acyl Glucuronide [extracellular space] → Nw 1689 Acyl Glucuronide [cytosol]
   Genes: 1154826.3.1520_58.peg

378. beta-glucuronidase reaction product export Nw 1689 (N-Dealkylated Safinamide)
   Nw 1689 (N-Dealkylated Safinamide) [cytosol] → Nw 1689 (N-Dealkylated Safinamide) [extracellular space]

379. transport of D-Glucuronate Sulfathiazole Glucuronide
   Sulfathiazole Glucuronide [extracellular space] → Sulfathiazole Glucuronide [cytosol]
   Genes: 1154826.3.1520_58.peg

380. beta-glucuronidase reaction product export Sulfathiazole
   Sulfathiazole [cytosol] → Sulfathiazole [extracellular space]

381. transport of D-Glucuronate simvastatin-acyl-glucuronide
   simvastatin-acyl-glucuronide [extracellular space] → simvastatin-acyl-glucuronide [cytosol]
   Genes: 1154826.3.1520_58.peg

382. transport of D-Glucuronate 2-Sulfamoylacetylphenol Glucuronide
   2-Sulfamoylacetylphenol Glucuronide [extracellular space] → 2-Sulfamoylacetylphenol Glucuronide [cytosol]
   Genes: 1154826.3.1520_58.peg

383. beta-glucuronidase reaction product export 2-Sulfamoylacetylphenol
   2-Sulfamoylacetylphenol [cytosol] → 2-Sulfamoylacetylphenol [extracellular space]

384. beta-glucuronidase reaction product export simvastatin dihydroxy acid form
   simvastatin dihydroxy acid form [cytosol] → simvastatin dihydroxy acid form [extracellular space]

385. transport of D-Glucuronate SN38 glucuronide
   SN38 glucuronide [extracellular space] → SN38 glucuronide [cytosol]
   Genes: 1154826.3.1520_58.peg

386. beta-glucuronidase reaction product export SN-38 (active metabolite of irinotecan)
   SN-38 [cytosol] → SN-38 [extracellular space]

387. sulfate transport in via proton symport
   H+ [extracellular space] + sulfate [extracellular space] ⇌ H+ [cytosol] + sulfate [cytosol]
   MetaNetX MNXR4870

388. spermidine transport via ABC system, EC 3.6.3.31
   ATP [cytosol] + H2O [cytosol] + Spermidine [extracellular space] → ADP [cytosol] + H+ [cytosol] + phosphate [cytosol] + Spermidine [cytosol]
   Genes: unknown genes and SAG0097_RS119475 and SAG0097_RS119465 and SAG0097_RS119460 and SAG0097_RS119470 and unknown gene
   MetaNetX MNXR29075

389. transport of D-Glucuronate Sulfinpyrazone Glucuronide
   Sulfinpyrazone Glucuronide [extracellular space] → Sulfinpyrazone Glucuronide [cytosol]
   Genes: 1154826.3.1520_58.peg

390. transport of D-Glucuronate Sulfinpyrazone Sulfone Glucuronide
   Sulfinpyrazone Sulfone Glucuronide [extracellular space] → Sulfinpyrazone Sulfone Glucuronide [cytosol]
   Genes: 1154826.3.1520_58.peg

391. beta-glucuronidase reaction product export Sulfinpyrazone Sulfone
   Sulfinpyrazone Sulfone [cytosol] → Sulfinpyrazone Sulfone [extracellular space]

392. beta-glucuronidase reaction product export Sulfinpyrazone
   Sulfinpyrazone [cytosol] → Sulfinpyrazone [extracellular space]

393. transport of D-Glucuronate Sitagliptin M3 (Ether Glucuronide Conjugate Of A Hydroxylated Derivative)
   Sitagliptin M3 (Ether Glucuronide Conjugate Of A Hydroxylated Derivative) [extracellular space] → Sitagliptin M3 (Ether Glucuronide Conjugate Of A Hydroxylated Derivative) [cytosol]
   Genes: 1154826.3.1520_58.peg

394. transport of D-Glucuronate Sitagliptin M4 (N-Carbomyl Glucuronide Conjugate)
   Sitagliptin M4 (N-Carbomyl Glucuronide Conjugate) [extracellular space] → Sitagliptin M4 (N-Carbomyl Glucuronide Conjugate) [cytosol]
   Genes: 1154826.3.1520_58.peg

395. beta-glucuronidase reaction product export Sitagliptin
   Sitagliptin [cytosol] → Sitagliptin [extracellular space]

396. Succinate transport via diffusion
   Succinate [cytosol] ⇌ Succinate [extracellular space]

397. sucrose transport via PEP:Pyr PTS, EC 2.7.1.69
   Phosphoenolpyruvate [cytosol] + Sucrose [extracellular space] → Pyruvate [cytosol] + Sucrose 6-phosphate [cytosol]
   Genes: SAG0097_RS119280 and SAG0097_RS116555 and SAG0097_RS119280 and unknown gene
   MetaNetX MNXR4963

398. transport of D-Glucuronate S-4-Hydroxywarfarin Glucuronate
   S-4-Hydroxywarfarin Glucuronate [extracellular space] → S-4-Hydroxywarfarin Glucuronate [cytosol]
   Genes: 1154826.3.1520_58.peg

399. beta-glucuronidase reaction product export S-4-Hydroxywarfarin
   S-4-Hydroxywarfarin [cytosol] → S-4-Hydroxywarfarin [extracellular space]

400. transport of D-Glucuronate S-6-Hydroxywarfarin Glucuronate
   S-6-Hydroxywarfarin Glucuronate [extracellular space] → S-6-Hydroxywarfarin Glucuronate [cytosol]
   Genes: 1154826.3.1520_58.peg

401. beta-glucuronidase reaction product export S-6-Hydroxywarfarin
   S-6-Hydroxywarfarin [cytosol] → S-6-Hydroxywarfarin [extracellular space]

402. transport of D-Glucuronate N-(2-Methyl-3-Chlorophenyl)-Anthranilic Acid
   N-(2-Methyl-3-Chlorophenyl)-Anthranilic Acid [extracellular space] → N-(2-Methyl-3-Chlorophenyl)-Anthranilic Acid [cytosol]
   Genes: 1154826.3.1520_58.peg

403. transport of D-Glucuronate Troglitazone Glucuronide
   Troglitazone Glucuronide [extracellular space] → Troglitazone Glucuronide [cytosol]
   Genes: 1154826.3.1520_58.peg

404. beta-glucuronidase reaction product export Troglitazone
   Troglitazone [cytosol] → Troglitazone [extracellular space]

405. thiamine transport via ABC system
   ATP [cytosol] + H2O [cytosol] + Thiamin [extracellular space] → ADP [cytosol] + H+ [cytosol] + phosphate [cytosol] + Thiamin [cytosol]
   Genes: 1154826.3.1023.peg
   MetaNetX MNXR5051

406. L-threonine reversible transport via proton symport
   H+ [extracellular space] + L-threonine [extracellular space] ⇌ H+ [cytosol] + L-threonine [cytosol]
   MetaNetX MNXR5067

407. beta-glucuronidase reaction product export thiomethyl-sulphoxide-conjugate-acetaminophen
   thiomethyl-sulphoxide-conjugate-acetaminophen [cytosol] → thiomethyl-sulphoxide-conjugate-acetaminophen [extracellular space]

408. beta-glucuronidase reaction product export Tolfenamic Acid 1A
   Tolfenamic Acid 1A [cytosol] → Tolfenamic Acid 1A [extracellular space]

409. beta-glucuronidase reaction product export Tolfenamic Acid 1B
   Tolfenamic Acid 1B [cytosol] → Tolfenamic Acid 1B [extracellular space]

410. beta-glucuronidase reaction product export Tolfenamic Acid 1X
   Tolfenamic Acid 1X [cytosol] → Tolfenamic Acid 1X [extracellular space]

411. beta-glucuronidase reaction product export Tolfenamic Acid 2A
   Tolfenamic Acid 2A [cytosol] → Tolfenamic Acid 2A [extracellular space]

412. beta-glucuronidase reaction product export Tolfenamic Acid 2
   Tolfenamic Acid 2 [cytosol] → Tolfenamic Acid 2 [extracellular space]

413. beta-glucuronidase reaction product export Tolfenamic Acid 3
   Tolfenamic Acid 3 [cytosol] → Tolfenamic Acid 3 [extracellular space]

414. beta-glucuronidase reaction product export Tolfenamic Acid 4
   Tolfenamic Acid 4 [cytosol] → Tolfenamic Acid 4 [extracellular space]

415. transport of D-Glucuronate N-(2-Hydroxymethyl-3-Chlorophenyl)-Anthranilic Acid
   N-(2-Hydroxymethyl-3-Chlorophenyl)-Anthranilic Acid [extracellular space] → N-(2-Hydroxymethyl-3-Chlorophenyl)-Anthranilic Acid [cytosol]
   Genes: 1154826.3.1520_58.peg

416. transport of D-Glucuronate N-(2-Hydroxymethyl-3-Chloro-4-Hydroxyphenyl)-Anthranilic Acid
   N-(2-Hydroxymethyl-3-Chloro-4-Hydroxyphenyl)-Anthranilic Acid [extracellular space] → N-(2-Hydroxymethyl-3-Chloro-4-Hydroxyphenyl)-Anthranilic Acid [cytosol]
   Genes: 1154826.3.1520_58.peg

417. transport of D-Glucuronate N-(2-Formyl-3-Chlorophenyl) Anthranilic Acid
   N-(2-Formyl-3-Chlorophenyl) Anthranilic Acid [extracellular space] → N-(2-Formyl-3-Chlorophenyl) Anthranilic Acid [cytosol]
   Genes: 1154826.3.1520_58.peg

418. transport of D-Glucuronate Tolfenamic Acid M4A
   Tolfenamic Acid M4A [extracellular space] → Tolfenamic Acid M4A [cytosol]
   Genes: 1154826.3.1520_58.peg

419. transport of D-Glucuronate N-(2-Methyl-3- Chloro-4-Hydroxyphenyl)-Anthranilic Acid
   N-(2-Methyl-3- Chloro-4-Hydroxyphenyl)-Anthranilic Acid [extracellular space] → N-(2-Methyl-3- Chloro-4-Hydroxyphenyl)-Anthranilic Acid [cytosol]
   Genes: 1154826.3.1520_58.peg

420. transport of D-Glucuronate Tolfenamic Acid M5A
   Tolfenamic Acid M5A [extracellular space] → Tolfenamic Acid M5A [cytosol]
   Genes: 1154826.3.1520_58.peg

421. transport of D-Glucuronate Tolfenamic Acid M5B
   Tolfenamic Acid M5B [extracellular space] → Tolfenamic Acid M5B [cytosol]
   Genes: 1154826.3.1520_58.peg

422. transport of D-Glucuronate N-(2-Carboxy-3-Chlorophenyl)-Anthranilic Acid
   N-(2-Carboxy-3-Chlorophenyl)-Anthranilic Acid [extracellular space] → N-(2-Carboxy-3-Chlorophenyl)-Anthranilic Acid [cytosol]
   Genes: 1154826.3.1520_58.peg

423. transport of D-Glucuronate N-(2-Methyl-3-Chloro-4-Metoxyphenyl)-Anthranilic Acid
   N-(2-Methyl-3-Chloro-4-Metoxyphenyl)-Anthranilic Acid [extracellular space] → N-(2-Methyl-3-Chloro-4-Metoxyphenyl)-Anthranilic Acid [cytosol]
   Genes: 1154826.3.1520_58.peg

424. beta-glucuronidase reaction product export Tolfenamic Acid
   Tolfenamic Acid [cytosol] → Tolfenamic Acid [extracellular space]

425. transport of D-Glucuronate Telmisartan Glucuronide
   Telmisartan Glucuronide [extracellular space] → Telmisartan Glucuronide [cytosol]
   Genes: 1154826.3.1520_58.peg

426. beta-glucuronidase reaction product export Telmisartan
   Telmisartan [cytosol] → Telmisartan [extracellular space]

427. beta-glucuronidase reaction product export thiomethyl-conjugate-acetaminophen
   thiomethyl-conjugate-acetaminophen [cytosol] → thiomethyl-conjugate-acetaminophen [extracellular space]

428. transport of D-Glucuronate Tolcapone N-Acetyl Amino Glucuronide
   Tolcapone N-Acetyl Amino Glucuronide [extracellular space] → Tolcapone N-Acetyl Amino Glucuronide [cytosol]
   Genes: 1154826.3.1520_58.peg

429. beta-glucuronidase reaction product export Tolcapone N-Acetyl Amino Metabolite
   Tolcapone N-Acetyl Amino Metabolite [cytosol] → Tolcapone N-Acetyl Amino Metabolite [extracellular space]

430. transport of D-Glucuronate Tolcapone Amine Glucuronide
   Tolcapone Amine Glucuronide [extracellular space] → Tolcapone Amine Glucuronide [cytosol]
   Genes: 1154826.3.1520_58.peg

431. beta-glucuronidase reaction product export Tolcapone Amine Derivative
   Tolcapone Amine Derivative [cytosol] → Tolcapone Amine Derivative [extracellular space]

432. transport of D-Glucuronate Tolcapone 3-Beta-D-Glucuronide
   Tolcapone 3-Beta-D-Glucuronide [extracellular space] → Tolcapone 3-Beta-D-Glucuronide [cytosol]
   Genes: 1154826.3.1520_58.peg

433. beta-glucuronidase reaction product export Tolcapone?è
   Tolcapone [cytosol] → Tolcapone [extracellular space]

434. beta-glucuronidase reaction product export Tempol Hydroxylamine
   Tempol Hydroxylamine [cytosol] → Tempol Hydroxylamine [extracellular space]

435. transport of D-Glucuronate Tempol 1-O-Glucuronide And 4-O-Glucoside
   Tempol 1-O-Glucuronide And 4-O-Glucoside [extracellular space] → Tempol 1-O-Glucuronide And 4-O-Glucoside [cytosol]
   Genes: 1154826.3.1520_58.peg

436. transport of D-Glucuronate Tempol 4-O-Glucuronide
   Tempol 4-O-Glucuronide [extracellular space] → Tempol 4-O-Glucuronide [cytosol]
   Genes: 1154826.3.1520_58.peg

437. beta-glucuronidase reaction product export Tempol 4-O-Glucoside
   Tempol 4-O-Glucoside [cytosol] → Tempol 4-O-Glucoside [extracellular space]

438. trehalose transport via PEP:Pyr PTS, EC 2.7.1.69
   Phosphoenolpyruvate [cytosol] + Trehalose [extracellular space] → Pyruvate [cytosol] + alpha,alpha-Trehalose 6-phosphate [cytosol]
   Genes: SAG0097_RS116340 and SAG0097_RS116555 and unknown gene and SAG0097_RS116340
   MetaNetX MNXR5126

439. L-tryptophan reversible transport via proton symport
   H+ [extracellular space] + L-tryptophan [extracellular space] ⇌ H+ [cytosol] + L-tryptophan [cytosol]
   MetaNetX MNXR5145

440. transport of D-Glucuronate thiomethyl-sulphoxide-acetaminophen-glucuronide
   thiomethyl-sulphoxide-acetaminophen-glucuronide [extracellular space] → thiomethyl-sulphoxide-acetaminophen-glucuronide [cytosol]
   Genes: 1154826.3.1520_58.peg

441. L-tyrosine reversible transport via proton symport
   H+ [extracellular space] + L-tyrosine [extracellular space] ⇌ H+ [cytosol] + L-tyrosine [cytosol]
   MetaNetX MNXR5180

442. uracil transport in via proton symport
   H+ [extracellular space] + uracil [extracellular space] → H+ [cytosol] + uracil [cytosol]
   Genes: WP_000174081.1 or SAG0097_RS120295

443. L-valine transport via ABC system
   ATP [cytosol] + H2O [cytosol] + L-valine [extracellular space] → ADP [cytosol] + H+ [cytosol] + phosphate [cytosol] + L-valine [cytosol]
   Genes: 1154826.3.1198_24.peg or 1154826.3.1199_25.peg or 1154826.3.1200_26.peg or 1154826.3.1201_23.peg or 1154826.3.1202_22.peg
   MetaNetX MNXR5322

444. L-Valine Transport via Diffusion (Extracellular to Cytosol)
   L-valine [extracellular space] ⇌ L-valine [cytosol]
   Genes: 1154826.3.283_29.peg
   MetaNetX MNXR105190

445. L valine transport in via proton symport
   H+ [extracellular space] + L-valine [extracellular space] → H+ [cytosol] + L-valine [cytosol]
   Genes: SAG0097_RS117560 or SAG0097_RS115410

446. L-Valine Transport in via Sodium Symport
   Sodium [extracellular space] + L-valine [extracellular space] → Sodium [cytosol] + L-valine [cytosol]
   Genes: 1154826.3.1253_27.peg
   MetaNetX MNXR105189

447. xanthine transport in via proton symport
   H+ [extracellular space] + Xanthine [extracellular space] → H+ [cytosol] + Xanthine [cytosol]
   Genes: 1154826.3.403.peg

448. Transport of estriol-16-glucuronide
   16-Glucuronide-estriol [extracellular space] → 16-Glucuronide-estriol [cytosol]
   Genes: 1154826.3.1520_58.peg

449. Major Facilitator(MFS) TCDB:2.A.1.14.6
   Chloride [extracellular space] ⇌ Chloride [cytosol]
   Genes: SAG0097_RS112030 or SAG0097_RS117435
   MetaNetX MNXR1218

450. Transport of 1,4-Dihydroxy-2-naphthoate, hypothetical reaction
   1,4-Dihydroxy-2-naphthoate [extracellular space] ⇌ 1,4-Dihydroxy-2-naphthoate [cytosol]

451. cadmium transport out via antiport, reversible
   Cadmium [cytosol] + H+ [extracellular space] + potassium [extracellular space] ⇌ Cadmium [extracellular space] + H+ [cytosol] + potassium [cytosol]
   Genes: SAG0097_RS119655
   MetaNetX MNXR79902

452. potassium transport via uniport reversible (facilitated diffusion)
   potassium [extracellular space] ⇌ potassium [cytosol]
   MetaNetX MNXR3189

453. potassium proton antiporter irreversible
   H+ [extracellular space] + potassium [cytosol] → H+ [cytosol] + potassium [extracellular space]
   Genes: (SAG0097_RS115625 or SAG0097_RS115440) or (SAG0097_RS115435 or SAG0097_RS115630)

454. Zinc transport out via antiport
   H+ [extracellular space] + potassium [extracellular space] + Zinc [cytosol] ⇌ H+ [cytosol] + potassium [cytosol] + Zinc [extracellular space]
   Genes: SAG0097_RS119655
   MetaNetX MNXR27629

455. zinc transport via ABC system, EC 3.6.3.5
   ATP [cytosol] + H2O [cytosol] + Zinc [extracellular space] → ADP [cytosol] + H+ [cytosol] + phosphate [cytosol] + Zinc [cytosol]
   Genes: SAG0097_RS116505 and unknown gene and SAG0097_RS116500
   MetaNetX MNXR5385

456. Copper transport via ABC system, EC 3.6.3.4
   ATP [cytosol] + Cu2+ [extracellular space] + H2O [cytosol] → ADP [cytosol] + Cu2+ [cytosol] + H+ [cytosol] + phosphate [cytosol]
   Genes: SAG0097_RS115860
   MetaNetX MNXR19990

457. Copper export via ATPase, EC 3.6.3, 3.6.3.4
   ATP [cytosol] + Cu2+ [cytosol] + H2O [cytosol] → ADP [cytosol] + Cu2+ [extracellular space] + H+ [cytosol] + phosphate [cytosol]
   Genes: SAG0097_RS115860
   MetaNetX MNXR19990

458. transport of D-Glucuronate Hesperetin 3-O-Glucuronide (Aglycone Of Hesperidin)
   Hesperetin 3-O-Glucuronide (Aglycone Of Hesperidin) [extracellular space] → Hesperetin 3-O-Glucuronide (Aglycone Of Hesperidin) [cytosol]
   Genes: 1154826.3.1520_58.peg

459. beta-glucuronidase reaction product export Hesperetin 3-O-Glucuronide (Aglycone Of Hesperidin)
   Hesperetin 3-O-Glucuronide (Aglycone Of Hesperidin) [cytosol] → Hesperetin 3-O-Glucuronide (Aglycone Of Hesperidin) [extracellular space]

460. transport of D-Glucuronate Hesperetin 7-O-Glucuronide (Aglycone Of Hesperidin)
   Hesperetin 7-O-Glucuronide (Aglycone Of Hesperidin) [extracellular space] → Hesperetin 7-O-Glucuronide (Aglycone Of Hesperidin) [cytosol]
   Genes: 1154826.3.1520_58.peg

461. beta-glucuronidase reaction product export Hesperetin 7-O-Glucuronide (Aglycone Of Hesperidin)
   Hesperetin 7-O-Glucuronide (Aglycone Of Hesperidin) [cytosol] → Hesperetin 7-O-Glucuronide (Aglycone Of Hesperidin) [extracellular space]

462. magnesium transport via ABC system, EC 3.6.3.2
   ATP [cytosol] + H2O [cytosol] + magnesium [extracellular space] → ADP [cytosol] + H+ [cytosol] + magnesium [cytosol] + phosphate [cytosol]
   MetaNetX MNXR3513

463. magnesium transport in/out via permease (no H+)
   magnesium [cytosol] ⇌ magnesium [extracellular space]
   Genes: (QOR44_RS04195 or WP_000812121.1) or (SAG0097_RS119185 or SAG0097_RS120835 or SAG0097_RS115160)
   MetaNetX MNXR3516

464. D-ribose transport out via ABC system
   ATP [cytosol] + H2O [cytosol] + D-ribose [cytosol] → ADP [cytosol] + H+ [cytosol] + phosphate [cytosol] + D-ribose [extracellular space]
   Genes: SAG0097_RS113890 and SAG0097_RS113885 and SAG0097_RS113895 and SAG0097_RS113880
   MetaNetX MNXR69860

465. D-ribose transport via ABC system, EC 3.6.3.17
   ATP [cytosol] + H2O [cytosol] + D-ribose [extracellular space] → ADP [cytosol] + H+ [cytosol] + phosphate [cytosol] + D-ribose [cytosol]
   Genes: SAG0097_RS113880 and SAG0097_RS113890 and SAG0097_RS113895 and SAG0097_RS113885
   MetaNetX MNXR69860

466. transport of D-Glucuronate N-(2-Methyl-3-Chloro-5-Hydroxyphenyl)-Anthranilic Acid
   N-(2-Methyl-3-Chloro-5-Hydroxyphenyl)-Anthranilic Acid [extracellular space] → N-(2-Methyl-3-Chloro-5-Hydroxyphenyl)-Anthranilic Acid [cytosol]
   Genes: 1154826.3.1520_58.peg

467. beta-glucuronidase reaction product export N-(2-Methyl-3-Chloro-5-Hydroxyphenyl)-Anthranilic Acid
   N-(2-Methyl-3-Chloro-5-Hydroxyphenyl)-Anthranilic Acid [cytosol] → N-(2-Methyl-3-Chloro-5-Hydroxyphenyl)-Anthranilic Acid [extracellular space]

Subsystem: Transport, extracellular